Tyrosine metabolism in an organism or community that the file does not name
Subsystem of gapfilled_cpd15533_c0 (C-CoMP-STC/GEM-mit1002), a genome-scale metabolic model of an organism or community that the file does not name. It holds 4 reactions and 2 genes.
The model file names no subsystems; reactions are grouped by the subsystem or pathway that their identifiers have in BiGG, VMH, KEGG or MetaCyc, so a group may be only a fragment of its pathway.

- O2 + Homogentisate -> H+ + 4-Maleylacetoacetate in the cytosol. Homogentisate:oxygen 1,2-oxidoreductase (decyclizing) (EC 1.13.11.5), encoded by 1491.
- 4-Maleylacetoacetate <-> Fumarylacetoacetate in the cytosol. 4-Maleylacetoacetate cis-trans-isomerase (EC 5.2.1.2), no gene assigned.
- H+ + Fumarate + Acetoacetate <-> H2O + Fumarylacetoacetate in the cytosol. 4-fumarylacetoacetate fumarylhydrolase (EC 3.7.1.2), encoded by 1117.
- H+ + p-hydroxyphenylpyruvate -> CO2 + 4-Hydroxyphenylacetaldehyde in the cytosol. 4-hydroxyphenylpyruvate carboxy-lyase (EC 4.1.1.80), no gene assigned.

Genes: 1491, 1117